pyrimidine deoxyribonucleotide phosphorylation in an organism or community that the file does not name
Subsystem of output (mishakula-group/BioEMMA_article), a genome-scale metabolic model of an organism or community that the file does not name. It holds 15 reactions and 4 genes.

- ATP + 2'-Deoxy-5-hydroxymethylcytidine-5'-diphosphate <=> ADP + 2'-Deoxy-5-hydroxymethylcytidine-5'-triphosphate in the cytosol. ATP:2'-deoxy-5-hydroxymethylcytidine-5'-diphosphate phosphotransferase (EC 2.7.4.6), encoded by GJPNBCKF_01237. KEGG R00139; MetaNetX MNXR106405.
- ATP + UDP <=> ADP + UTP in the cytosol. ATP:UDP phosphotransferase (EC 2.7.4.6), encoded by GJPNBCKF_01237. KEGG R00156; MetaNetX MNXR101935.
- ATP + GDP <=> ADP + GTP in the cytosol. ATP:GDP phosphotransferase (EC 2.7.4.6), encoded by GJPNBCKF_01237. KEGG R00330; MetaNetX MNXR96119.
- ATP + NDP <=> ADP + NTP in the cytosol. ATP:nucleoside-diphosphate phosphotransferase (EC 2.7.4.6), encoded by GJPNBCKF_01237. KEGG R00331; MetaNetX MNXR106478.
- ATP + CDP <=> ADP + CTP in the cytosol. ATP:CDP phosphotransferase (EC 2.7.4.6), encoded by GJPNBCKF_01237. KEGG R00570; MetaNetX MNXR101936.
- ATP + IDP <=> ADP + ITP in the cytosol. ATP:IDP phosphotransferase (EC 2.7.4.6), encoded by GJPNBCKF_01237. KEGG R00722; MetaNetX MNXR101941.
- ATP + dADP <=> ADP + dATP in the cytosol. ATP:dADP phosphotransferase (EC 2.7.4.6), encoded by GJPNBCKF_01237. KEGG R01137; MetaNetX MNXR101940.
- ATP + dGDP <=> ADP + dGTP in the cytosol. ATP:dGDP phosphotransferase (EC 2.7.4.6), encoded by GJPNBCKF_01237. KEGG R01857; MetaNetX MNXR96118.
- H+ + ATP + dTMP <=> ADP + dTDP in the cytosol. ATP:dTMP phosphotransferase (EC 2.7.4.12, 2.7.4.13, 2.7.4.9), encoded by GJPNBCKF_01374 or GJPNBCKF_02133. KEGG R02094; MetaNetX MNXR97804.
- ATP + dTDP <=> ADP + TTP in the cytosol. ATP:dTDP phosphotransferase (EC 2.7.4.6), encoded by GJPNBCKF_01237. KEGG R02093; MetaNetX MNXR101937.
- H+ + ATP + dUMP <=> ADP + dUDP in the cytosol. ATP:dUMP phosphotransferase (EC 2.7.4.12, 2.7.4.13, 2.7.4.9), encoded by GJPNBCKF_01374. KEGG R02098; MetaNetX MNXR105160.
- ATP + dUDP <=> ADP + dUTP in the cytosol. ATP:dUDP phosphotransferase (EC 2.7.4.6), encoded by GJPNBCKF_01237. KEGG R02331; MetaNetX MNXR101938.
- ATP + dCDP <=> ADP + dCTP in the cytosol. ATP:dCDP phosphotransferase (EC 2.7.4.6), encoded by GJPNBCKF_01237. KEGG R02326; MetaNetX MNXR101939.
- ATP + dIDP <=> ADP + dITP in the cytosol. ATP:dIDP phosphotransferase (EC 2.7.4.6), encoded by GJPNBCKF_01237. KEGG R03530; MetaNetX MNXR101934.
- ATP + Deoxynucleoside phosphate <=> ADP + Deoxynucleoside diphosphate in the cytosol. ATP:deoxynucleoside-phosphate phosphotransferase (EC 2.7.4.25, 2.7.4.14, 2.7.4.13), encoded by GJPNBCKF_00493.

Genes: GJPNBCKF_01237, GJPNBCKF_01374, GJPNBCKF_02133, GJPNBCKF_00493